filtered-Reactions.tbl (DriesClose/Validation-PaRMMoSaHN): pyruvate fermentation to ethanol III
Organism: an organism or community that the file does not name
19 reactions and 7 genes.

1. Ethanol:NAD+ oxidoreductase (rxn00543_c0), EC 1.1.1.1
   NAD + Ethanol ⇌ H+ + NADH + Acetaldehyde  (cytosol)
   Genes: HFBJIN_01535 or HFBJIN_08875 or HFBJIN_11365

2. acetaldehyde:NAD+ oxidoreductase (CoA-acetylating) (rxn00171_c0), EC 1.2.1.10
   NAD + CoA + Acetaldehyde ⇌ H+ + NADH + Acetyl-CoA  (cytosol)
   Genes: HFBJIN_01535 or HFBJIN_08875 or HFBJIN_11365

3. Glycerol:NAD+ oxidoreductase (rxn00763_c0), EC 1.1.1.1
   NAD + Glycerol ⇌ H+ + NADH + D-Glyceraldehyde  (cytosol)
   Genes: HFBJIN_01535 or HFBJIN_08875 or HFBJIN_09995 or HFBJIN_11365 or HFBJIN_12605 or HFBJIN_20295

4. butanal:NAD+ oxidoreductase (CoA-acylating) (rxn00869_c0), EC 1.2.1.57
   NAD + CoA + Butanal ⇌ H+ + NADH + Butyryl-CoA  (cytosol)
   Genes: HFBJIN_01535 or HFBJIN_08875 or HFBJIN_11365

5. Retinol:NAD+ oxidoreductase (rxn01530_c0), EC 1.1.1.1
   NAD + Retinol ⇌ H+ + NADH + Retinal  (cytosol)
   Genes: HFBJIN_01535 or HFBJIN_08875 or HFBJIN_11365

6. Propane-1,3-diol:NAD+ 1-oxidoreductase (rxn01710_c0), EC 1.1.1.1
   H+ + NADH + Propanal ⇌ NAD + Optal  (cytosol)
   Genes: HFBJIN_01535 or HFBJIN_08875 or HFBJIN_10130 or HFBJIN_11365

7. Phenylethylalcohol:NAD+ oxidoreductase (rxn01902_c0), EC 1.1.1.1
   NAD + 2-phenylethanol ⇌ H+ + NADH + alpha-Tolualdehyde  (cytosol)
   Genes: HFBJIN_01535 or HFBJIN_08875 or HFBJIN_11365

8. 4-Hydroxyphenylethanol:NAD+ oxidoreductase (rxn02996_c0), EC 1.1.1.1
   NAD + Tyrosol ⇌ H+ + NADH + 4-Hydroxyphenylacetaldehyde  (cytosol)
   Genes: HFBJIN_01535 or HFBJIN_08875 or HFBJIN_11365

9. rxn03282 (rxn03282_c0), EC 1.1.1.1
   NAD + 5beta-Cholestane-3alpha,7alpha,26-triol ⇌ H+ + NADH + 3alpha,7alpha-Dihydroxy-5beta-cholestan-26-al  (cytosol)
   Genes: HFBJIN_01535 or HFBJIN_08875 or HFBJIN_11365

10. 3,4-Dihydroxyphenylethyleneglycol:NAD+ oxidoreductase (rxn03333_c0), EC 1.1.1.1
   NAD + 3,4-Dihydroxyphenylethyleneglycol ⇌ H+ + NADH + 3,4-Dihydroxymandelaldehyde  (cytosol)
   Genes: HFBJIN_01535 or HFBJIN_08875 or HFBJIN_11365

11. 3-Methylbutanol:NAD(P) oxidoreductase (rxn03955_c0), EC 1.1.1.1
   NAD + Isoamyl alcohol ⇌ H+ + NADH + 3-Methylbutanal  (cytosol)
   Genes: HFBJIN_01535 or HFBJIN_08875 or HFBJIN_11365

12. 1-hydroxymethylnaphthalene:NAD+ oxidoreductase (rxn04726_c0), EC 1.1.1.1
   NAD + 1-Naphthalenemethanol ⇌ H+ + NADH + 1-Naphthaldehyde  (cytosol)
   Genes: HFBJIN_01535 or HFBJIN_08875 or HFBJIN_11365

13. (2-naphthyl)methanol:NAD+ oxidoreductase (rxn04736_c0), EC 1.1.1.1
   NAD + (2-Naphthyl)methanol ⇌ H+ + NADH + 2-Naphthaldehyde  (cytosol)
   Genes: HFBJIN_01535 or HFBJIN_08875 or HFBJIN_11365

14. Trichloroethanol:NAD+ oxidoreductase (rxn04908_c0), EC 1.1.1.1
   H+ + NADH + Chloral hydrate → H2O + NAD + Trichloroethanol  (cytosol)
   Genes: HFBJIN_01535 or HFBJIN_08875 or HFBJIN_11365

15. alcophosphamide:NAD+ oxidoreductase (rxn11809_c0), EC 1.1.1.1
   H+ + NADH + Aldophosphamide ⇌ NAD + Alcophosphamide  (cytosol)
   Genes: HFBJIN_01535 or HFBJIN_08875 or HFBJIN_11365

16. 2-phenyl-1,3-propanediol monocarbamate:NAD+ oxidoreductase (rxn11834_c0), EC 1.1.1.1
   NAD + 2-Phenyl-1,3-propanediol monocarbamate ⇌ H+ + NADH + 3-Carbamoyl-2-phenylpropionaldehyde  (cytosol)
   Genes: HFBJIN_01535 or HFBJIN_08875 or HFBJIN_11365

17. 4-hydroxy-5-phenyltetrahydro-1,3-oxazin-2-one:NAD+ oxidoreductase (rxn11838_c0), EC 1.1.1.1
   NAD + 4-Hydroxy-5-phenyltetrahydro-1,3-oxazin-2-one ⇌ H+ + NADH + 5-Phenyl-1,3-oxazinane-2,4-dione  (cytosol)
   Genes: HFBJIN_01535 or HFBJIN_08875 or HFBJIN_11365

18. trans-3-Chloro-2-propene-1-ol:NAD+ oxidoreductase (rxn14054_c0), EC 1.1.1.1
   NAD + trans-3-Chloro-2-propene-1-ol ⇌ H+ + NADH + 3-Chloroallyl aldehyde  (cytosol)
   Genes: HFBJIN_01535 or HFBJIN_08875 or HFBJIN_11365

19. cis-3-Chloro-2-propene-1-ol:NAD+ oxidoreductase (rxn14089_c0), EC 1.1.1.1
   NAD + cis-3-Chloro-2-propene-1-ol ⇌ H+ + NADH + cis-3-Chloroallyl aldehyde  (cytosol)
   Genes: HFBJIN_01535 or HFBJIN_08875 or HFBJIN_11365

Genes: HFBJIN_01535, HFBJIN_08875, HFBJIN_11365, HFBJIN_09995, HFBJIN_12605, HFBJIN_20295, HFBJIN_10130